One subsystem of AGORA 1.03 Bifidobacterium animalis lactis V9, a genome-scale metabolic model of Bifidobacterium animalis lactis V9: 10 reactions and 14 genes.

reaction | equation | compartment | EC | gene rule | PMID
N-acetylornithine carbamoyltransferase | N(2)-acetyl-L-ornithine + Carbamoyl phosphate => N-Acetyl-L-citrulline + phosphate | cytosol | - | 573236.5.peg.740 | -
acetylornithine transaminase | N(2)-acetyl-L-ornithine + 2-Oxoglutarate <=> 2-acetamido-5-oxopentanoate + L-glutamate(1-) | cytosol | 2.6.1.11 | 573236.5.peg.739 | -
glutamate 5-kinase | ATP + L-glutamate(1-) => ADP + L-Glutamate 5-phosphate | cytosol | 2.7.2.11 | 573236.5.peg.318 | -
Glutamate-5-semialdehyde dehydrogenase, reversible | L-Glutamate 5-phosphate + H+ + NADPH <=> L-Glutamate 5-semialdehyde + NADP+ + phosphate | cytosol | - | 573236.5.peg.756 | -
ornithine transacetylase | N(2)-acetyl-L-ornithine + L-glutamate(1-) <=> N-acetyl-L-glutamate(2-) + Ornithine | cytosol | 2.3.1.35 | 573236.5.peg.721 or 573236.5.peg.737 | -
acetylglutamate kinase | N-acetyl-L-glutamate(2-) + ATP => N-acetyl-L-gamma-glutamyl phosphate(3-) + ADP | cytosol | 2.7.2.8 | 573236.5.peg.738 | -
L-Erythro-4-Hydroxyglutamate:2-Oxoglutarate Aminotransferase | 2-Oxoglutarate + erythro-4-hydroxy-L-glutamate(1-) => 4-hydroxy-2-oxoglutarate(2-) + L-glutamate(1-) | cytosol | 2.6.1.23 | 573236.5.peg.852 or 573236.5.peg.319 or 573236.5.peg.850 or 573236.5.peg.266 or 573236.5.peg.1287 | -
methylthioadenosine nucleosidase | 5-Methylthioadenosine + H2O => 5-Methylthio-D-ribose + Adenine | cytosol | 3.2.2.16, 3.2.2.9 | 573236.5.peg.357 and 573236.5.peg.357 | -
L-ProlineNADP+ 5-oxidoreductase | NADP+ + L-proline <=> 1-Pyrroline-5-carboxylate + 2 H+ + NADPH | cytosol | - | 573236.5.peg.1065 | -
L-ProlineNAD+ 5-Oxidoreductase | NAD+ + L-proline => 1-Pyrroline-5-carboxylate + 2 H+ + NADH | cytosol | 1.5.1.2, 1.5.99.8 | 573236.5.peg.1065 | -

Genes: 573236.5.peg.738, 573236.5.peg.740, 573236.5.peg.739, 573236.5.peg.852, 573236.5.peg.319, 573236.5.peg.850, 573236.5.peg.266, 573236.5.peg.1287, 573236.5.peg.756, 573236.5.peg.318, 573236.5.peg.357, 573236.5.peg.721, 573236.5.peg.737, 573236.5.peg.1065

Subsystem: Arginine and proline metabolism